One subsystem of SRR22360833_bin.5 (ParkinsonLab/Chicken_microbiome), a genome-scale metabolic model of an organism or community that the file does not name: 12 reactions and 4 genes.
The model file names no subsystems; reactions are grouped by the subsystem or pathway that their identifiers have in BiGG, VMH, KEGG or MetaCyc, so a group may be only a fragment of its pathway.

1. ATP:3-phospho-D-glycerate 1-phosphotransferase, EC 2.7.2.3
   ATP + 3-Phosphoglycerate <=> ADP + 1,3-Bisphospho-D-glycerate  (cytosol)
   Genes: k141_8809_3794_2625

2. D-Glyceraldehyde-3-phosphate:NADP+ oxidoreductase(phosphorylating), EC 1.2.1.13
   H+ + 1,3-Bisphospho-D-glycerate + NADPH => Phosphate + Glyceraldehyde3-phosphate + NADP  (cytosol)
   Genes: k141_25087_1959_2963

3. D-glyceraldehyde-3-phosphate aldose-ketose-isomerase, EC 5.3.1.1
   Glyceraldehyde3-phosphate <=> Glycerone-phosphate  (cytosol)
   Genes: k141_8809_2593_1865

4. D-Fructose 6-phosphate:D-glyceraldehyde-3-phosphate glycolaldehyde transferase, EC 2.2.1.1
   D-fructose-6-phosphate + Glyceraldehyde3-phosphate <=> D-Xylulose5-phosphate + D-Erythrose4-phosphate  (cytosol)
   Genes: k141_51391_1217_3163

5. Sedoheptulose-7-phosphate:D-glyceraldehyde-3-phosphate glycolaldehyde transferase, EC 2.2.1.1
   Glyceraldehyde3-phosphate + Sedoheptulose7-phosphate <=> D-Xylulose5-phosphate + ribose-5-phosphate  (cytosol)
   Genes: k141_51391_1217_3163

6. sedoheptulose-7-phosphate:D-glyceraldehyde-3-phosphate glycolaldehydetransferase, EC 2.2.1.1
   ribose-5-phosphate + Aminofructose 6-phosphate <=> Sedoheptulose7-phosphate + Iminoerythrose 4-phosphate  (cytosol)
   Genes: k141_51391_1217_3163

7. D-Sedoheptulose-7-phosphate:thiamin diphosphate glycolaldehydetransferase, EC 2.2.1.1
   Sedoheptulose7-phosphate + TPP <=> ribose-5-phosphate + 2-(1,2-Dihydroxyethyl)-TPP  (cytosol)
   Genes: k141_51391_1217_3163

8. D-xylulose-5-phosphate:thiamin diphosphate glycolaldehydetransferase, EC 2.2.1.1
   D-Xylulose5-phosphate + TPP <=> Glyceraldehyde3-phosphate + 2-(1,2-Dihydroxyethyl)-TPP  (cytosol)
   Genes: k141_51391_1217_3163

9. Sedoheptulose-7-phosphate:D-glyceraldehyde-3-phosphate glycolaldehyde transferase, EC 2.2.1.1
   Glyceraldehyde3-phosphate + Sedoheptulose7-phosphate <=> D-Xylulose5-phosphate + alpha-D-Ribose 5-phosphate  (cytosol)
   Genes: k141_51391_1217_3163

10. beta-D-Fructose 6-phosphate:D-glyceraldehyde-3-phosphate glycolaldehyde transferase, EC 2.2.1.1
   Glyceraldehyde3-phosphate + 6-O-phosphonato-beta-D-fructofuranose <=> D-Xylulose5-phosphate + D-Erythrose4-phosphate  (cytosol)
   Genes: k141_51391_1217_3163

11. sedoheptulose-7-phosphate:D-glyceraldehyde-3-phosphate glycolaldehydetransferase, EC 2.2.1.1
   Aminofructose 6-phosphate + alpha-D-Ribose 5-phosphate <=> Sedoheptulose7-phosphate + Iminoerythrose 4-phosphate  (cytosol)
   Genes: k141_51391_1217_3163

12. D-Sedoheptulose-7-phosphate:thiamin diphosphate glycolaldehydetransferase, EC 2.2.1.1
   Sedoheptulose7-phosphate + TPP <=> 2-(1,2-Dihydroxyethyl)-TPP + alpha-D-Ribose 5-phosphate  (cytosol)
   Genes: k141_51391_1217_3163

Genes: k141_8809_2593_1865, k141_25087_1959_2963, k141_51391_1217_3163, k141_8809_3794_2625

Subsystem: Calvin-Benson-Bassham cycle